85962.8 (emmamglass/Bacterial_Pathogens_GENRE_Database): Valine, leucine and isoleucine degradation
Organism: Helicobacter pylori 26695
10 reactions and 3 genes.
The model file names no subsystems; reactions are grouped by the subsystem or pathway that their identifiers have in BiGG, VMH, KEGG or MetaCyc, so a group may be only a fragment of its pathway.
Identifiers like hpm:HPSJM_03265 are KEGG genes, often of other species, which seem to stand in for this genome's matching genes.

1. 3-Hydroxy-2-methylpropanoate:NAD+ oxidoreductase, EC 1.1.1.31, 1.1.1.35
   (2R)-3-hydroxy-2-methylpropanoate + NAD <-> (2S)-2-methyl-3-oxopropanoate + NADH + H+  (cytosol)
   Genes: hpm:HPSJM_03265

2. Valine Transaminase, EC 2.6.1.42, 2.6.1.6
   L-Valine + 2-Oxoglutarate <-> 3-Methyl-2-oxobutanoate + L-Glutamate  (cytosol)
   Genes: hpy:HP1468

3. Isoleucine Transaminase, EC 2.6.1.42
   2-Oxoglutarate + L-Isoleucine <-> 3MOP + L-Glutamate  (cytosol)
   Genes: hpy:HP1468

4. BRANCHED-CHAINAMINOTRANSFERLEU-RXN, EC 2.6.1.42, 2.6.1.6, 2.6.1.67
   2-Oxoglutarate + L-Leucine <-> 4MOP + L-Glutamate  (cytosol)
   Genes: hpy:HP1468

5. 3-methyl-2-oxobutanoate dehydrogenase, 4-Methyl-2-oxopentanoate transforming, EC 1.2.4.4
   TPP + H+ + 4MOP <-> 3-Methyl-1-hydroxybutyl-TPP + CO2  (cytosol)
   Genes: sta:STHERM_c19760

6. rxn07433, EC 1.2.4.4
   Lipoamide + 3-Methyl-1-hydroxybutyl-TPP <-> S-(3-Methylbutanoyl)-dihydrolipoamide-E + TPP + H+  (cytosol)
   Genes: sta:STHERM_c19760

7. rxn07435, EC 1.2.4.4
   Lipoamide + 2-Methyl-1-hydroxybutyl-TPP <-> S-(2-Methylbutanoyl)-dihydrolipoamide-E + TPP + H+  (cytosol)
   Genes: sta:STHERM_c19760

8. 3-methyl-2-oxobutanoate dehydrogenase, 3-Methyl-2-oxopentanoate transforming, EC 1.2.4.4
   TPP + H+ + 3MOP <-> CO2 + 2-Methyl-1-hydroxybutyl-TPP  (cytosol)
   Genes: sta:STHERM_c19760

9. 3-methyl-2-oxobutanoate dehydrogenase, 2-Methyl-1-hydroxypropyl-ThPP transforming, EC 1.2.4.4
   2-Methyl-1-hydroxypropyl-TPP + Lipoamide <-> TPP + S-(2-Methylpropionyl)-dihydrolipoamide  (cytosol)
   Genes: sta:STHERM_c19760

10. 3-methyl-2-oxobutanoate dehydrogenase, EC 1.2.4.4
   TPP + H+ + 3-Methyl-2-oxobutanoate <-> CO2 + 2-Methyl-1-hydroxypropyl-TPP  (cytosol)
   Genes: sta:STHERM_c19760